Methanococcus_maripaludis_S2_SEED_model (marichards/methanococcus): Riboflavin metabolism
Organism: Methanococcus maripaludis S2
7 reactions and 4 genes.
The model file names no subsystems; reactions are grouped by the subsystem or pathway that their identifiers have in BiGG, VMH, KEGG or MetaCyc, so a group may be only a fragment of its pathway.

- 5-Amino-6--5-phosphoribitylaminouracil + NADP ⇌ H+ + 5-Amino-6--5-phosphoribosylaminouracil + NADPH in the cytosol. 5-amino-6-(5-phosphoribitylamino)uracil:NADP+ 1'-oxidoreductase (EC 1.1.1.193), encoded by fig|267377.1.peg.1348.
- 2,5-Diamino-6-(5'-phosphoribosylamino)-4-pyrimidineone + H+ + H2O → 5-Amino-6--5-phosphoribosylaminouracil + NH3 in the cytosol. 2,5-Diamino-6-hydroxy-4-(5-phosphoribosylamino)-pyrimidine (EC 3.5.4.26), encoded by unknown gene and fig|267377.1.peg.1348.
- D-Ribulose5-phosphate → H+ + 3-4-dihydroxy-2-butanone4-phosphate + Formate in the cytosol. 3,4-Dihydroxy-2-butanone 4-phosphate synthase (EC 4.1.99.12), encoded by unknown gene and fig|267377.1.peg.183.
- 4--1-D-Ribitylamino-5-aminouracil + 3-4-dihydroxy-2-butanone4-phosphate ⇌ 6-7-Dimethyl-8--1-D-ribityllumazine + H+ + 2 H2O + Phosphate in the cytosol. 6,7-Dimethyl-8-(1-D-ribityl)lumazine:6,7-dimethyl-8-(1-D-ribityl) (EC 2.5.1.9), encoded by fig|267377.1.peg.50.
- 2 6-7-Dimethyl-8--1-D-ribityllumazine → 4--1-D-Ribitylamino-5-aminouracil + Riboflavin in the cytosol. 6,7-Dimethyl-8-(1-D-ribityl)lumazine:6,7-dimethyl-8-(1-D-ribityl) (EC 2.5.1.9), encoded by fig|267377.1.peg.180.
- ATP + Riboflavin → FMN + ADP in the cytosol. ATP:riboflavin 5'-phosphotransferase (EC 2.7.1.26), encoded by unknown gene.
- ATP + FMN → FAD + PPi in the cytosol. ATP:FMN adenylyltransferase (EC 2.7.7.2), encoded by unknown gene.

Genes: fig|267377.1.peg.180, fig|267377.1.peg.1348, fig|267377.1.peg.50, fig|267377.1.peg.183